One subsystem of Shigella_3 (cgj-tang/MAMBO_MCMC_run), a genome-scale metabolic model of Shigella sonnei Ss046: 6 reactions and 1 gene.
The model file names no subsystems; reactions are grouped by the subsystem or pathway that their identifiers have in BiGG, VMH, KEGG or MetaCyc, so a group may be only a fragment of its pathway.

- 4-Coumaroyl-CoA + Pelargonin <=> CoA + Pelargonidin 3-O-beta-D-glucoside 5-O-(6-coumaroyl-beta-D-glucoside) in the cytosol_0. hydroxycinnamoyl CoA anthocyanidin 3 5 diglucoside 5 O glucoside 6 O hydroxycinnamoyltransferase (EC 2.3.1.153), encoded by fig|300269.12.peg.4625.
- Caffeoyl-CoA + Cyanin <=> CoA + Cyanidin 3-glucoside 5-caffeoylglucoside in the cytosol_0. hydroxycinnamoyl CoA anthocyanidin 3 5 diglucoside 5 O glucoside 6 O hydroxycinnamoyltransferase (EC 2.3.1.153), encoded by fig|300269.12.peg.4625.
- Caffeoyl-CoA + Delphin <=> CoA + Delphinidin 3-glucoside 5-caffoyl-glucoside in the cytosol_0. hydroxycinnamoyl CoA anthocyanidin 3 5 diglucoside 5 O glucoside 6 O hydroxycinnamoyltransferase (EC 2.3.1.153), encoded by fig|300269.12.peg.4625.
- 4-Coumaroyl-CoA + Delphin <=> CoA + Delphinidin 3-O-beta-D-glucoside 5-O-(6-coumaroyl-beta-D-glucoside) in the cytosol_0. hydroxycinnamoyl CoA anthocyanidin 3 5 diglucoside 5 O glucoside 6 O hydroxycinnamoyltransferase (EC 2.3.1.153), encoded by fig|300269.12.peg.4625.
- Caffeoyl-CoA + Pelargonin <=> CoA + Pelargonidin 3-glucoside 5-caffeoylglucoside in the cytosol_0. hydroxycinnamoyl CoA anthocyanidin 3 5 diglucoside 5 O glucoside 6 O hydroxycinnamoyltransferase (EC 2.3.1.153), encoded by fig|300269.12.peg.4625.
- 4-Coumaroyl-CoA + Cyanin <=> CoA + Cyanidin 3-O-beta-D-glucoside 5-O-(6-coumaroyl-beta-D-glucoside) in the cytosol_0. hydroxycinnamoyl CoA anthocyanidin 3 5 diglucoside 5 O glucoside 6 O hydroxycinnamoyltransferase (EC 2.3.1.153), encoded by fig|300269.12.peg.4625.

Subsystem: Anthocyanin biosynthesis